Path2Models BMID000000142444: Linoleic acid metabolism
Organism: Alcanivorax dieselolei (strain DSM 16502 / CGMCC 1.3690 / B-5)
1 reaction and 1 gene.
The model assigns no subsystems; reactions are grouped by the KEGG pathway of their KEGG reaction, so a group may be only a fragment of its pathway. Arrows are two-way because the pipeline did not curate directions.

reaction | equation | compartment | EC | gene rule | PMID
Phosphatidylcholine 2-acylhydrolase | linoleate + 1-acylglycerophosphocholine <=> a 1,2-diacyl-sn-glycero-3-phosphocholine + H2O | intracellular | 3.1.1.4 | B5T_00921 | -